glucosinolate biosynthesis from tryptophan in an organism or community that the file does not name
Subsystem of C_symbiosum (DriesClose/Validation-PaRMMoSaHN), a genome-scale metabolic model of an organism or community that the file does not name. It holds 7 reactions and 1 gene.

reaction | equation | compartment | EC | gene rule | PMID
L-Cysteine hydrogen-sulfide-lyase (deaminating; pyruvate-forming) | H2O + L-Cysteine → H+ + Pyruvate + NH3 + H2S | cytosol | 4.4.1.1, 4.2.1.15 | NOEMGP_01710 | -
L-Cystine L-Cysteine-lyase (deaminating) | H2O + L-Cystine ⇌ Pyruvate + NH3 + Thiocysteine | cytosol | 4.4.1.1, 4.2.1.15 | NOEMGP_01710 | -
Cystathionine L-homocysteine-lyase (deaminating) | H2O + Cystathionine → Pyruvate + NH3 + Homocysteine | cytosol | 4.4.1.13, 4.4.1.6, 4.4.1.8 | NOEMGP_01710 | -
Selenocystathionine L-homocysteine-lyase (deaminating) | H2O + Selenocystathionine → Pyruvate + NH3 + Selenohomocysteine | cytosol | 4.4.1.13, 4.4.1.6, 4.4.1.8 | NOEMGP_01710 | -
S-Alkyl-L-cysteine alkylthiol-lyase (deaminating) | H2O + H+ + S-Alkyl-L-cysteine → Pyruvate + NH3 + Alkyl thiol | cytosol | 4.4.1.13, 4.4.1.6, 4.4.1.8 | NOEMGP_01710 | -
RS-CH2-CH(NH3+)COO- thiol-lyase (deaminating) | H2O + H+ + S-Aryl-L-cysteine → Pyruvate + NH3 + RSH | cytosol | 4.4.1.13, 4.4.1.6, 4.4.1.8 | NOEMGP_01710 | -
L-cystathionine L-homocysteine-lyase (deaminating; pyruvate-forming) | H2O + (2R)-2-azaniumyl-4-{[(2R)-2-azaniumyl-2-carboxylatoethyl]sulfanyl}butanoate → Pyruvate + NH3 + Homocysteine | cytosol | 4.4.1.13, 4.4.1.6, 4.4.1.8 | NOEMGP_01710 | -